E_coli_K12_iJO1366 (ankueken/SCC): Transport, Outer Membrane Porin (part 2 of 6)
Organism: an organism or community that the file does not name
1015 reactions and 7 genes.

164. Butyrate transport via diffusion (extracellular to periplasm)_k2
   Enzyme_GPR_80_complex → Butyrate (n-C4:0) [periplasm] + Enzyme_GPR_80
   Genes: b0241 or b0929 or b1377 or b2215

165. calcium (Ca+2) transport via diffusion (extracellular to periplasm)_k2, EC 3.6.3.8
   Calcium [periplasm] + Enzyme_GPR_80 → Enzyme_GPR_80_complex
   Genes: b0241 or b0929 or b1377 or b2215

166. calcium (Ca+2) transport via diffusion (extracellular to periplasm)_k1, EC 3.6.3.8
   Enzyme_GPR_80_complex → Calcium [extracellular space] + Enzyme_GPR_80
   Genes: b0241 or b0929 or b1377 or b2215

167. L-Cysteinylglycine transport via diffusion (extracellular to periplasm)_k1
   Cys-Gly [extracellular space] + Enzyme_GPR_80 → Enzyme_GPR_80_complex
   Genes: b0241 or b0929 or b1377 or b2215

168. calcium (Ca+2) transport via diffusion (extracellular to periplasm)_k2, EC 3.6.3.8
   Enzyme_GPR_80_complex → Calcium [periplasm] + Enzyme_GPR_80
   Genes: b0241 or b0929 or b1377 or b2215

169. L-Cysteinylglycine transport via diffusion (extracellular to periplasm)_k2
   Cys-Gly [periplasm] + Enzyme_GPR_80 → Enzyme_GPR_80_complex
   Genes: b0241 or b0929 or b1377 or b2215

170. L-Cysteinylglycine transport via diffusion (extracellular to periplasm)_k1
   Enzyme_GPR_80_complex → Cys-Gly [extracellular space] + Enzyme_GPR_80
   Genes: b0241 or b0929 or b1377 or b2215

171. choline transport via diffusion (extracellular to periplasm)_k1
   Choline [extracellular space] + Enzyme_GPR_80 → Enzyme_GPR_80_complex
   Genes: b0241 or b0929 or b1377 or b2215

172. L-Cysteinylglycine transport via diffusion (extracellular to periplasm)_k2
   Enzyme_GPR_80_complex → Cys-Gly [periplasm] + Enzyme_GPR_80
   Genes: b0241 or b0929 or b1377 or b2215

173. choline transport via diffusion (extracellular to periplasm)_k2
   Choline [periplasm] + Enzyme_GPR_80 → Enzyme_GPR_80_complex
   Genes: b0241 or b0929 or b1377 or b2215

174. choline transport via diffusion (extracellular to periplasm)_k1
   Enzyme_GPR_80_complex → Choline [extracellular space] + Enzyme_GPR_80
   Genes: b0241 or b0929 or b1377 or b2215

175. citrate transport via diffusion (extracellular to periplasm)_k1
   Citrate [extracellular space] + Enzyme_GPR_80 → Enzyme_GPR_80_complex
   Genes: b0241 or b0929 or b1377 or b2215

176. choline transport via diffusion (extracellular to periplasm)_k2
   Enzyme_GPR_80_complex → Choline [periplasm] + Enzyme_GPR_80
   Genes: b0241 or b0929 or b1377 or b2215

177. citrate transport via diffusion (extracellular to periplasm)_k2
   Citrate [periplasm] + Enzyme_GPR_80 → Enzyme_GPR_80_complex
   Genes: b0241 or b0929 or b1377 or b2215

178. citrate transport via diffusion (extracellular to periplasm)_k1
   Enzyme_GPR_80_complex → Citrate [extracellular space] + Enzyme_GPR_80
   Genes: b0241 or b0929 or b1377 or b2215

179. chloride (Cl-1) transport via diffusion (extracellular to periplasm)_k1
   Chloride [extracellular space] + Enzyme_GPR_80 → Enzyme_GPR_80_complex
   Genes: b0241 or b0929 or b1377 or b2215

180. citrate transport via diffusion (extracellular to periplasm)_k2
   Enzyme_GPR_80_complex → Citrate [periplasm] + Enzyme_GPR_80
   Genes: b0241 or b0929 or b1377 or b2215

181. chloride (Cl-1) transport via diffusion (extracellular to periplasm)_k2
   Chloride [periplasm] + Enzyme_GPR_80 → Enzyme_GPR_80_complex
   Genes: b0241 or b0929 or b1377 or b2215

182. chloride (Cl-1) transport via diffusion (extracellular to periplasm)_k1
   Enzyme_GPR_80_complex → Chloride [extracellular space] + Enzyme_GPR_80
   Genes: b0241 or b0929 or b1377 or b2215

183. CMP transport via diffusion (extracellular to periplasm)_k1
   CMP [extracellular space] + Enzyme_GPR_80 → Enzyme_GPR_80_complex
   Genes: b0241 or b0929 or b1377 or b2215

184. chloride (Cl-1) transport via diffusion (extracellular to periplasm)_k2
   Enzyme_GPR_80_complex → Chloride [periplasm] + Enzyme_GPR_80
   Genes: b0241 or b0929 or b1377 or b2215

185. CMP transport via diffusion (extracellular to periplasm)_k2
   CMP [periplasm] + Enzyme_GPR_80 → Enzyme_GPR_80_complex
   Genes: b0241 or b0929 or b1377 or b2215

186. CMP transport via diffusion (extracellular to periplasm)_k1
   Enzyme_GPR_80_complex → CMP [extracellular space] + Enzyme_GPR_80
   Genes: b0241 or b0929 or b1377 or b2215

187. CO2 transport via diffusion (extracellular to periplasm)_k1
   CO2 [extracellular space] + Enzyme_GPR_80 → Enzyme_GPR_80_complex
   Genes: b0241 or b0929 or b1377 or b2215

188. CMP transport via diffusion (extracellular to periplasm)_k2
   Enzyme_GPR_80_complex → CMP [periplasm] + Enzyme_GPR_80
   Genes: b0241 or b0929 or b1377 or b2215

189. CO2 transport via diffusion (extracellular to periplasm)_k2
   CO2 [periplasm] + Enzyme_GPR_80 → Enzyme_GPR_80_complex
   Genes: b0241 or b0929 or b1377 or b2215

190. CO2 transport via diffusion (extracellular to periplasm)_k1
   Enzyme_GPR_80_complex → CO2 [extracellular space] + Enzyme_GPR_80
   Genes: b0241 or b0929 or b1377 or b2215

191. cobalt (Co+2) transport via diffusion (extracellular to periplasm)_k1
   Co2+ [extracellular space] + Enzyme_GPR_80 → Enzyme_GPR_80_complex
   Genes: b0241 or b0929 or b1377 or b2215

192. CO2 transport via diffusion (extracellular to periplasm)_k2
   Enzyme_GPR_80_complex → CO2 [periplasm] + Enzyme_GPR_80
   Genes: b0241 or b0929 or b1377 or b2215

193. cobalt (Co+2) transport via diffusion (extracellular to periplasm)_k2
   Co2+ [periplasm] + Enzyme_GPR_80 → Enzyme_GPR_80_complex
   Genes: b0241 or b0929 or b1377 or b2215

194. cobalt (Co+2) transport via diffusion (extracellular to periplasm)_k1
   Enzyme_GPR_80_complex → Co2+ [extracellular space] + Enzyme_GPR_80
   Genes: b0241 or b0929 or b1377 or b2215

195. cytosine transport via diffusion (extracellular to periplasm)_k1
   Cytosine [extracellular space] + Enzyme_GPR_80 → Enzyme_GPR_80_complex
   Genes: b0241 or b0929 or b1377 or b2215

196. cobalt (Co+2) transport via diffusion (extracellular to periplasm)_k2
   Enzyme_GPR_80_complex → Co2+ [periplasm] + Enzyme_GPR_80
   Genes: b0241 or b0929 or b1377 or b2215

197. cytosine transport via diffusion (extracellular to periplasm)_k2
   Cytosine [periplasm] + Enzyme_GPR_80 → Enzyme_GPR_80_complex
   Genes: b0241 or b0929 or b1377 or b2215

198. cytosine transport via diffusion (extracellular to periplasm)_k1
   Enzyme_GPR_80_complex → Cytosine [extracellular space] + Enzyme_GPR_80
   Genes: b0241 or b0929 or b1377 or b2215

199. copper (Cu+1) transport via diffusion (extracellular to periplasm)_k1
   Cu+ [extracellular space] + Enzyme_GPR_80 → Enzyme_GPR_80_complex
   Genes: b0241 or b0929 or b1377 or b2215

200. cytosine transport via diffusion (extracellular to periplasm)_k2
   Enzyme_GPR_80_complex → Cytosine [periplasm] + Enzyme_GPR_80
   Genes: b0241 or b0929 or b1377 or b2215

201. copper (Cu+1) transport via diffusion (extracellular to periplasm)_k2
   Cu+ [periplasm] + Enzyme_GPR_80 → Enzyme_GPR_80_complex
   Genes: b0241 or b0929 or b1377 or b2215

202. copper (Cu+1) transport via diffusion (extracellular to periplasm)_k1
   Enzyme_GPR_80_complex → Cu+ [extracellular space] + Enzyme_GPR_80
   Genes: b0241 or b0929 or b1377 or b2215

203. Cyanide transport via diffusion (extracellular to periplasm)_k1
   Hydrogen cyanide [extracellular space] + Enzyme_GPR_80 → Enzyme_GPR_80_complex
   Genes: b0241 or b0929 or b1377 or b2215

204. copper (Cu+1) transport via diffusion (extracellular to periplasm)_k2
   Enzyme_GPR_80_complex → Cu+ [periplasm] + Enzyme_GPR_80
   Genes: b0241 or b0929 or b1377 or b2215

205. Cyanide transport via diffusion (extracellular to periplasm)_k2
   Hydrogen cyanide [periplasm] + Enzyme_GPR_80 → Enzyme_GPR_80_complex
   Genes: b0241 or b0929 or b1377 or b2215

206. Cyanide transport via diffusion (extracellular to periplasm)_k1
   Enzyme_GPR_80_complex → Hydrogen cyanide [extracellular space] + Enzyme_GPR_80
   Genes: b0241 or b0929 or b1377 or b2215

207. Cyanate transport via diffusion (extracellular to periplasm)_k1
   Cyanate [extracellular space] + Enzyme_GPR_80 → Enzyme_GPR_80_complex
   Genes: b0241 or b0929 or b1377 or b2215

208. Cyanide transport via diffusion (extracellular to periplasm)_k2
   Enzyme_GPR_80_complex → Hydrogen cyanide [periplasm] + Enzyme_GPR_80
   Genes: b0241 or b0929 or b1377 or b2215

209. Cyanate transport via diffusion (extracellular to periplasm)_k2
   Cyanate [periplasm] + Enzyme_GPR_80 → Enzyme_GPR_80_complex
   Genes: b0241 or b0929 or b1377 or b2215

210. Cyanate transport via diffusion (extracellular to periplasm)_k1
   Enzyme_GPR_80_complex → Cyanate [extracellular space] + Enzyme_GPR_80
   Genes: b0241 or b0929 or b1377 or b2215

211. D-cysteine transport via diffusion (extracellular to periplasm)_k1
   D-Cysteine [extracellular space] + Enzyme_GPR_80 → Enzyme_GPR_80_complex
   Genes: b0241 or b0929 or b1377 or b2215

212. Cyanate transport via diffusion (extracellular to periplasm)_k2
   Enzyme_GPR_80_complex → Cyanate [periplasm] + Enzyme_GPR_80
   Genes: b0241 or b0929 or b1377 or b2215

213. D-cysteine transport via diffusion (extracellular to periplasm)_k2
   D-Cysteine [periplasm] + Enzyme_GPR_80 → Enzyme_GPR_80_complex
   Genes: b0241 or b0929 or b1377 or b2215

214. D-cysteine transport via diffusion (extracellular to periplasm)_k1
   Enzyme_GPR_80_complex → D-Cysteine [extracellular space] + Enzyme_GPR_80
   Genes: b0241 or b0929 or b1377 or b2215

215. L-cysteine transport via diffusion (extracellular to periplasm)_k1
   L-Cysteine [extracellular space] + Enzyme_GPR_80 → Enzyme_GPR_80_complex
   Genes: b0241 or b0929 or b1377 or b2215

216. D-cysteine transport via diffusion (extracellular to periplasm)_k2
   Enzyme_GPR_80_complex → D-Cysteine [periplasm] + Enzyme_GPR_80
   Genes: b0241 or b0929 or b1377 or b2215

217. L-cysteine transport via diffusion (extracellular to periplasm)_k2
   L-Cysteine [periplasm] + Enzyme_GPR_80 → Enzyme_GPR_80_complex
   Genes: b0241 or b0929 or b1377 or b2215

218. L-cysteine transport via diffusion (extracellular to periplasm)_k1
   Enzyme_GPR_80_complex → L-Cysteine [extracellular space] + Enzyme_GPR_80
   Genes: b0241 or b0929 or b1377 or b2215

219. cytidine transport via diffusion (extracellular to periplasm)_k1
   Cytidine [extracellular space] + Enzyme_GPR_80 → Enzyme_GPR_80_complex
   Genes: b0241 or b0929 or b1377 or b2215

220. L-cysteine transport via diffusion (extracellular to periplasm)_k2
   Enzyme_GPR_80_complex → L-Cysteine [periplasm] + Enzyme_GPR_80
   Genes: b0241 or b0929 or b1377 or b2215

221. cytidine transport via diffusion (extracellular to periplasm)_k2
   Cytidine [periplasm] + Enzyme_GPR_80 → Enzyme_GPR_80_complex
   Genes: b0241 or b0929 or b1377 or b2215

222. cytidine transport via diffusion (extracellular to periplasm)_k1
   Enzyme_GPR_80_complex → Cytidine [extracellular space] + Enzyme_GPR_80
   Genes: b0241 or b0929 or b1377 or b2215

223. D-lactate transport via diffusion (extracellular to periplasm)_k1
   D-Lactate [extracellular space] + Enzyme_GPR_80 → Enzyme_GPR_80_complex
   Genes: b0241 or b0929 or b1377 or b2215

224. cytidine transport via diffusion (extracellular to periplasm)_k2
   Enzyme_GPR_80_complex → Cytidine [periplasm] + Enzyme_GPR_80
   Genes: b0241 or b0929 or b1377 or b2215

225. D-lactate transport via diffusion (extracellular to periplasm)_k2
   D-Lactate [periplasm] + Enzyme_GPR_80 → Enzyme_GPR_80_complex
   Genes: b0241 or b0929 or b1377 or b2215

226. D-lactate transport via diffusion (extracellular to periplasm)_k1
   Enzyme_GPR_80_complex → D-Lactate [extracellular space] + Enzyme_GPR_80
   Genes: b0241 or b0929 or b1377 or b2215

227. D-Alanine transport via diffusion (extracellular to periplasm)_k1
   D-Alanine [extracellular space] + Enzyme_GPR_80 → Enzyme_GPR_80_complex
   Genes: b0241 or b0929 or b1377 or b2215

228. D-lactate transport via diffusion (extracellular to periplasm)_k2
   Enzyme_GPR_80_complex → D-Lactate [periplasm] + Enzyme_GPR_80
   Genes: b0241 or b0929 or b1377 or b2215

229. D-Alanine transport via diffusion (extracellular to periplasm)_k2
   D-Alanine [periplasm] + Enzyme_GPR_80 → Enzyme_GPR_80_complex
   Genes: b0241 or b0929 or b1377 or b2215

230. D-Alanine transport via diffusion (extracellular to periplasm)_k1
   Enzyme_GPR_80_complex → D-Alanine [extracellular space] + Enzyme_GPR_80
   Genes: b0241 or b0929 or b1377 or b2215

231. dAMP transport via diffusion (extracellular to periplasm)_k1
   dAMP [extracellular space] + Enzyme_GPR_80 → Enzyme_GPR_80_complex
   Genes: b0241 or b0929 or b1377 or b2215

232. D-Alanine transport via diffusion (extracellular to periplasm)_k2
   Enzyme_GPR_80_complex → D-Alanine [periplasm] + Enzyme_GPR_80
   Genes: b0241 or b0929 or b1377 or b2215

233. dAMP transport via diffusion (extracellular to periplasm)_k2
   dAMP [periplasm] + Enzyme_GPR_80 → Enzyme_GPR_80_complex
   Genes: b0241 or b0929 or b1377 or b2215

234. dAMP transport via diffusion (extracellular to periplasm)_k1
   Enzyme_GPR_80_complex → dAMP [extracellular space] + Enzyme_GPR_80
   Genes: b0241 or b0929 or b1377 or b2215

235. 1,5-Diaminopentane transport via diffusion (extracellular to periplasm)_k1
   1,5-Diaminopentane [extracellular space] + Enzyme_GPR_80 → Enzyme_GPR_80_complex
   Genes: b0241 or b0929 or b1377 or b2215

236. dAMP transport via diffusion (extracellular to periplasm)_k2
   Enzyme_GPR_80_complex → dAMP [periplasm] + Enzyme_GPR_80
   Genes: b0241 or b0929 or b1377 or b2215

237. 1,5-Diaminopentane transport via diffusion (extracellular to periplasm)_k2
   1,5-Diaminopentane [periplasm] + Enzyme_GPR_80 → Enzyme_GPR_80_complex
   Genes: b0241 or b0929 or b1377 or b2215

238. 1,5-Diaminopentane transport via diffusion (extracellular to periplasm)_k1
   Enzyme_GPR_80_complex → 1,5-Diaminopentane [extracellular space] + Enzyme_GPR_80
   Genes: b0241 or b0929 or b1377 or b2215

239. Decanoate transport via diffusion (extracellular to periplasm)_k1
   Decanoate (n-C10:0) [extracellular space] + Enzyme_GPR_80 → Enzyme_GPR_80_complex
   Genes: b0241 or b0929 or b1377 or b2215

240. 1,5-Diaminopentane transport via diffusion (extracellular to periplasm)_k2
   Enzyme_GPR_80_complex → 1,5-Diaminopentane [periplasm] + Enzyme_GPR_80
   Genes: b0241 or b0929 or b1377 or b2215

241. Decanoate transport via diffusion (extracellular to periplasm)_k2
   Decanoate (n-C10:0) [periplasm] + Enzyme_GPR_80 → Enzyme_GPR_80_complex
   Genes: b0241 or b0929 or b1377 or b2215

242. Decanoate transport via diffusion (extracellular to periplasm)_k1
   Enzyme_GPR_80_complex → Decanoate (n-C10:0) [extracellular space] + Enzyme_GPR_80
   Genes: b0241 or b0929 or b1377 or b2215

243. dCMP transport via diffusion (extracellular to periplasm)_k1
   dCMP [extracellular space] + Enzyme_GPR_80 → Enzyme_GPR_80_complex
   Genes: b0241 or b0929 or b1377 or b2215

244. Decanoate transport via diffusion (extracellular to periplasm)_k2
   Enzyme_GPR_80_complex → Decanoate (n-C10:0) [periplasm] + Enzyme_GPR_80
   Genes: b0241 or b0929 or b1377 or b2215

245. dCMP transport via diffusion (extracellular to periplasm)_k2
   dCMP [periplasm] + Enzyme_GPR_80 → Enzyme_GPR_80_complex
   Genes: b0241 or b0929 or b1377 or b2215

246. dCMP transport via diffusion (extracellular to periplasm)_k1
   Enzyme_GPR_80_complex → dCMP [extracellular space] + Enzyme_GPR_80
   Genes: b0241 or b0929 or b1377 or b2215

247. dGMP transport via diffusion (extracellular to periplasm)_k1
   dGMP [extracellular space] + Enzyme_GPR_80 → Enzyme_GPR_80_complex
   Genes: b0241 or b0929 or b1377 or b2215

248. dCMP transport via diffusion (extracellular to periplasm)_k2
   Enzyme_GPR_80_complex → dCMP [periplasm] + Enzyme_GPR_80
   Genes: b0241 or b0929 or b1377 or b2215

249. dGMP transport via diffusion (extracellular to periplasm)_k2
   dGMP [periplasm] + Enzyme_GPR_80 → Enzyme_GPR_80_complex
   Genes: b0241 or b0929 or b1377 or b2215

250. dGMP transport via diffusion (extracellular to periplasm)_k1
   Enzyme_GPR_80_complex → dGMP [extracellular space] + Enzyme_GPR_80
   Genes: b0241 or b0929 or b1377 or b2215

251. deoxyguanosine transport via diffusion (extracellular to periplasm)_k1
   Deoxyguanosine [extracellular space] + Enzyme_GPR_80 → Enzyme_GPR_80_complex
   Genes: b0241 or b0929 or b1377 or b2215

252. dGMP transport via diffusion (extracellular to periplasm)_k2
   Enzyme_GPR_80_complex → dGMP [periplasm] + Enzyme_GPR_80
   Genes: b0241 or b0929 or b1377 or b2215

253. deoxyguanosine transport via diffusion (extracellular to periplasm)_k2
   Deoxyguanosine [periplasm] + Enzyme_GPR_80 → Enzyme_GPR_80_complex
   Genes: b0241 or b0929 or b1377 or b2215

254. deoxyguanosine transport via diffusion (extracellular to periplasm)_k1
   Enzyme_GPR_80_complex → Deoxyguanosine [extracellular space] + Enzyme_GPR_80
   Genes: b0241 or b0929 or b1377 or b2215

255. Dihydroxyacetone transport via diffusion (extracellular to periplasm)_k1
   Dihydroxyacetone [extracellular space] + Enzyme_GPR_80 → Enzyme_GPR_80_complex
   Genes: b0241 or b0929 or b1377 or b2215

256. deoxyguanosine transport via diffusion (extracellular to periplasm)_k2
   Enzyme_GPR_80_complex → Deoxyguanosine [periplasm] + Enzyme_GPR_80
   Genes: b0241 or b0929 or b1377 or b2215

257. Dihydroxyacetone transport via diffusion (extracellular to periplasm)_k2
   Dihydroxyacetone [periplasm] + Enzyme_GPR_80 → Enzyme_GPR_80_complex
   Genes: b0241 or b0929 or b1377 or b2215

258. Dihydroxyacetone transport via diffusion (extracellular to periplasm)_k1
   Enzyme_GPR_80_complex → Dihydroxyacetone [extracellular space] + Enzyme_GPR_80
   Genes: b0241 or b0929 or b1377 or b2215

259. dIMP transport via diffusion (extracellular to periplasm)_k1
   dIMP [extracellular space] + Enzyme_GPR_80 → Enzyme_GPR_80_complex
   Genes: b0241 or b0929 or b1377 or b2215

260. Dihydroxyacetone transport via diffusion (extracellular to periplasm)_k2
   Enzyme_GPR_80_complex → Dihydroxyacetone [periplasm] + Enzyme_GPR_80
   Genes: b0241 or b0929 or b1377 or b2215

261. dIMP transport via diffusion (extracellular to periplasm)_k2
   dIMP [periplasm] + Enzyme_GPR_80 → Enzyme_GPR_80_complex
   Genes: b0241 or b0929 or b1377 or b2215

262. dIMP transport via diffusion (extracellular to periplasm)_k1
   Enzyme_GPR_80_complex → dIMP [extracellular space] + Enzyme_GPR_80
   Genes: b0241 or b0929 or b1377 or b2215

263. deoxyinosine transport via diffusion (extracellular to periplasm)_k1
   Deoxyinosine [extracellular space] + Enzyme_GPR_80 → Enzyme_GPR_80_complex
   Genes: b0241 or b0929 or b1377 or b2215

264. dIMP transport via diffusion (extracellular to periplasm)_k2
   Enzyme_GPR_80_complex → dIMP [periplasm] + Enzyme_GPR_80
   Genes: b0241 or b0929 or b1377 or b2215

265. deoxyinosine transport via diffusion (extracellular to periplasm)_k2
   Deoxyinosine [periplasm] + Enzyme_GPR_80 → Enzyme_GPR_80_complex
   Genes: b0241 or b0929 or b1377 or b2215

266. deoxyinosine transport via diffusion (extracellular to periplasm)_k1
   Enzyme_GPR_80_complex → Deoxyinosine [extracellular space] + Enzyme_GPR_80
   Genes: b0241 or b0929 or b1377 or b2215

267. Dimethyl sulfoxide transport via diffusion (extracellular to periplasm)_k1
   Dimethyl sulfoxide [extracellular space] + Enzyme_GPR_80 → Enzyme_GPR_80_complex
   Genes: b0241 or b0929 or b1377 or b2215

268. deoxyinosine transport via diffusion (extracellular to periplasm)_k2
   Enzyme_GPR_80_complex → Deoxyinosine [periplasm] + Enzyme_GPR_80
   Genes: b0241 or b0929 or b1377 or b2215

269. Dimethyl sulfoxide transport via diffusion (extracellular to periplasm)_k2
   Dimethyl sulfoxide [periplasm] + Enzyme_GPR_80 → Enzyme_GPR_80_complex
   Genes: b0241 or b0929 or b1377 or b2215

270. Dimethyl sulfoxide transport via diffusion (extracellular to periplasm)_k1
   Enzyme_GPR_80_complex → Dimethyl sulfoxide [extracellular space] + Enzyme_GPR_80
   Genes: b0241 or b0929 or b1377 or b2215

271. Dimethyl sulfide transport via diffusion (extracellular to periplasm)_k1
   Dimethyl sulfide [extracellular space] + Enzyme_GPR_80 → Enzyme_GPR_80_complex
   Genes: b0241 or b0929 or b1377 or b2215

272. Dimethyl sulfoxide transport via diffusion (extracellular to periplasm)_k2
   Enzyme_GPR_80_complex → Dimethyl sulfoxide [periplasm] + Enzyme_GPR_80
   Genes: b0241 or b0929 or b1377 or b2215

273. Dimethyl sulfide transport via diffusion (extracellular to periplasm)_k2
   Dimethyl sulfide [periplasm] + Enzyme_GPR_80 → Enzyme_GPR_80_complex
   Genes: b0241 or b0929 or b1377 or b2215

274. Dimethyl sulfide transport via diffusion (extracellular to periplasm)_k1
   Enzyme_GPR_80_complex → Dimethyl sulfide [extracellular space] + Enzyme_GPR_80
   Genes: b0241 or b0929 or b1377 or b2215

275. dopamine transport via diffusion (extracellular to periplasm)_k1
   Dopamine [extracellular space] + Enzyme_GPR_80 → Enzyme_GPR_80_complex
   Genes: b0241 or b0929 or b1377 or b2215

276. Dimethyl sulfide transport via diffusion (extracellular to periplasm)_k2
   Enzyme_GPR_80_complex → Dimethyl sulfide [periplasm] + Enzyme_GPR_80
   Genes: b0241 or b0929 or b1377 or b2215

277. dopamine transport via diffusion (extracellular to periplasm)_k2
   Dopamine [periplasm] + Enzyme_GPR_80 → Enzyme_GPR_80_complex
   Genes: b0241 or b0929 or b1377 or b2215

278. dopamine transport via diffusion (extracellular to periplasm)_k1
   Enzyme_GPR_80_complex → Dopamine [extracellular space] + Enzyme_GPR_80
   Genes: b0241 or b0929 or b1377 or b2215

279. D-serine transport via diffusion (extracellular to periplasm)_k1
   D-Serine [extracellular space] + Enzyme_GPR_80 → Enzyme_GPR_80_complex
   Genes: b0241 or b0929 or b1377 or b2215

280. dopamine transport via diffusion (extracellular to periplasm)_k2
   Enzyme_GPR_80_complex → Dopamine [periplasm] + Enzyme_GPR_80
   Genes: b0241 or b0929 or b1377 or b2215

281. D-serine transport via diffusion (extracellular to periplasm)_k2
   D-Serine [periplasm] + Enzyme_GPR_80 → Enzyme_GPR_80_complex
   Genes: b0241 or b0929 or b1377 or b2215

282. D-serine transport via diffusion (extracellular to periplasm)_k1
   Enzyme_GPR_80_complex → D-Serine [extracellular space] + Enzyme_GPR_80
   Genes: b0241 or b0929 or b1377 or b2215

283. dTMP transport via diffusion (extracellular to periplasm)_k1
   dTMP [extracellular space] + Enzyme_GPR_80 → Enzyme_GPR_80_complex
   Genes: b0241 or b0929 or b1377 or b2215

284. D-serine transport via diffusion (extracellular to periplasm)_k2
   Enzyme_GPR_80_complex → D-Serine [periplasm] + Enzyme_GPR_80
   Genes: b0241 or b0929 or b1377 or b2215

285. dTMP transport via diffusion (extracellular to periplasm)_k2
   dTMP [periplasm] + Enzyme_GPR_80 → Enzyme_GPR_80_complex
   Genes: b0241 or b0929 or b1377 or b2215

286. dTMP transport via diffusion (extracellular to periplasm)_k1
   Enzyme_GPR_80_complex → dTMP [extracellular space] + Enzyme_GPR_80
   Genes: b0241 or b0929 or b1377 or b2215

287. dUMP transport via diffusion (extracellular to periplasm)_k1
   dUMP [extracellular space] + Enzyme_GPR_80 → Enzyme_GPR_80_complex
   Genes: b0241 or b0929 or b1377 or b2215

288. dTMP transport via diffusion (extracellular to periplasm)_k2
   Enzyme_GPR_80_complex → dTMP [periplasm] + Enzyme_GPR_80
   Genes: b0241 or b0929 or b1377 or b2215

289. dUMP transport via diffusion (extracellular to periplasm)_k2
   dUMP [periplasm] + Enzyme_GPR_80 → Enzyme_GPR_80_complex
   Genes: b0241 or b0929 or b1377 or b2215

290. dUMP transport via diffusion (extracellular to periplasm)_k1
   Enzyme_GPR_80_complex → dUMP [extracellular space] + Enzyme_GPR_80
   Genes: b0241 or b0929 or b1377 or b2215

291. ethanolamine transport via diffusion (extracellular)_k1
   Ethanolamine [extracellular space] + Enzyme_GPR_80 → Enzyme_GPR_80_complex
   Genes: b0241 or b0929 or b1377 or b2215

292. dUMP transport via diffusion (extracellular to periplasm)_k2
   Enzyme_GPR_80_complex → dUMP [periplasm] + Enzyme_GPR_80
   Genes: b0241 or b0929 or b1377 or b2215

293. ethanolamine transport via diffusion (extracellular)_k2
   Ethanolamine [periplasm] + Enzyme_GPR_80 → Enzyme_GPR_80_complex
   Genes: b0241 or b0929 or b1377 or b2215

294. ethanolamine transport via diffusion (extracellular)_k1
   Enzyme_GPR_80_complex → Ethanolamine [extracellular space] + Enzyme_GPR_80
   Genes: b0241 or b0929 or b1377 or b2215

295. ethanesulfonate transport via diffusion (extracellular to periplasm)_k1
   ethanesulfonate [extracellular space] + Enzyme_GPR_80 → Enzyme_GPR_80_complex
   Genes: b0241 or b0929 or b1377 or b2215

296. ethanolamine transport via diffusion (extracellular)_k2
   Enzyme_GPR_80_complex → Ethanolamine [periplasm] + Enzyme_GPR_80
   Genes: b0241 or b0929 or b1377 or b2215

297. ethanesulfonate transport via diffusion (extracellular to periplasm)_k2
   ethanesulfonate [periplasm] + Enzyme_GPR_80 → Enzyme_GPR_80_complex
   Genes: b0241 or b0929 or b1377 or b2215

298. ethanesulfonate transport via diffusion (extracellular to periplasm)_k1
   Enzyme_GPR_80_complex → ethanesulfonate [extracellular space] + Enzyme_GPR_80
   Genes: b0241 or b0929 or b1377 or b2215

299. ethanol transport via diffusion (extracellular to periplasm)_k1
   Ethanol [extracellular space] + Enzyme_GPR_80 → Enzyme_GPR_80_complex
   Genes: b0241 or b0929 or b1377 or b2215

300. ethanesulfonate transport via diffusion (extracellular to periplasm)_k2
   Enzyme_GPR_80_complex → ethanesulfonate [periplasm] + Enzyme_GPR_80
   Genes: b0241 or b0929 or b1377 or b2215

301. ethanol transport via diffusion (extracellular to periplasm)_k2
   Ethanol [periplasm] + Enzyme_GPR_80 → Enzyme_GPR_80_complex
   Genes: b0241 or b0929 or b1377 or b2215

302. ethanol transport via diffusion (extracellular to periplasm)_k1
   Enzyme_GPR_80_complex → Ethanol [extracellular space] + Enzyme_GPR_80
   Genes: b0241 or b0929 or b1377 or b2215

303. fructose 6-phosphate transport via diffusion (extracellular to periplasm)_k1
   D-Fructose 6-phosphate [extracellular space] + Enzyme_GPR_80 → Enzyme_GPR_80_complex
   Genes: b0241 or b0929 or b1377 or b2215

304. ethanol transport via diffusion (extracellular to periplasm)_k2
   Enzyme_GPR_80_complex → Ethanol [periplasm] + Enzyme_GPR_80
   Genes: b0241 or b0929 or b1377 or b2215

305. fructose 6-phosphate transport via diffusion (extracellular to periplasm)_k2
   D-Fructose 6-phosphate [periplasm] + Enzyme_GPR_80 → Enzyme_GPR_80_complex
   Genes: b0241 or b0929 or b1377 or b2215

306. fructose 6-phosphate transport via diffusion (extracellular to periplasm)_k1
   Enzyme_GPR_80_complex → D-Fructose 6-phosphate [extracellular space] + Enzyme_GPR_80
   Genes: b0241 or b0929 or b1377 or b2215

307. formaldehyde transport via diffusion (extracellular to periplasm)_k1
   Formaldehyde [extracellular space] + Enzyme_GPR_80 → Enzyme_GPR_80_complex
   Genes: b0241 or b0929 or b1377 or b2215

308. fructose 6-phosphate transport via diffusion (extracellular to periplasm)_k2
   Enzyme_GPR_80_complex → D-Fructose 6-phosphate [periplasm] + Enzyme_GPR_80
   Genes: b0241 or b0929 or b1377 or b2215

309. formaldehyde transport via diffusion (extracellular to periplasm)_k2
   Formaldehyde [periplasm] + Enzyme_GPR_80 → Enzyme_GPR_80_complex
   Genes: b0241 or b0929 or b1377 or b2215

310. formaldehyde transport via diffusion (extracellular to periplasm)_k1
   Enzyme_GPR_80_complex → Formaldehyde [extracellular space] + Enzyme_GPR_80
   Genes: b0241 or b0929 or b1377 or b2215

311. iron (II) transport via diffusion (extracellular to periplasm)_k1
   Fe2+ [extracellular space] + Enzyme_GPR_80 → Enzyme_GPR_80_complex
   Genes: b0241 or b0929 or b1377 or b2215

312. formaldehyde transport via diffusion (extracellular to periplasm)_k2
   Enzyme_GPR_80_complex → Formaldehyde [periplasm] + Enzyme_GPR_80
   Genes: b0241 or b0929 or b1377 or b2215

313. iron (II) transport via diffusion (extracellular to periplasm)_k2
   Fe2+ [periplasm] + Enzyme_GPR_80 → Enzyme_GPR_80_complex
   Genes: b0241 or b0929 or b1377 or b2215

314. iron (II) transport via diffusion (extracellular to periplasm)_k1
   Enzyme_GPR_80_complex → Fe2+ [extracellular space] + Enzyme_GPR_80
   Genes: b0241 or b0929 or b1377 or b2215

315. iron (III) transport via diffusion (extracellular to periplasm)_k1
   Fe3+ [extracellular space] + Enzyme_GPR_80 → Enzyme_GPR_80_complex
   Genes: b0241 or b0929 or b1377 or b2215

316. iron (II) transport via diffusion (extracellular to periplasm)_k2
   Enzyme_GPR_80_complex → Fe2+ [periplasm] + Enzyme_GPR_80
   Genes: b0241 or b0929 or b1377 or b2215

317. iron (III) transport via diffusion (extracellular to periplasm)_k2
   Fe3+ [periplasm] + Enzyme_GPR_80 → Enzyme_GPR_80_complex
   Genes: b0241 or b0929 or b1377 or b2215

318. iron (III) transport via diffusion (extracellular to periplasm)_k1
   Enzyme_GPR_80_complex → Fe3+ [extracellular space] + Enzyme_GPR_80
   Genes: b0241 or b0929 or b1377 or b2215

319. formate transport via diffusion (extracellular to periplasm)_k1
   Formate [extracellular space] + Enzyme_GPR_80 → Enzyme_GPR_80_complex
   Genes: b0241 or b0929 or b1377 or b2215

320. iron (III) transport via diffusion (extracellular to periplasm)_k2
   Enzyme_GPR_80_complex → Fe3+ [periplasm] + Enzyme_GPR_80
   Genes: b0241 or b0929 or b1377 or b2215

321. formate transport via diffusion (extracellular to periplasm)_k2
   Formate [periplasm] + Enzyme_GPR_80 → Enzyme_GPR_80_complex
   Genes: b0241 or b0929 or b1377 or b2215

322. formate transport via diffusion (extracellular to periplasm)_k1
   Enzyme_GPR_80_complex → Formate [extracellular space] + Enzyme_GPR_80
   Genes: b0241 or b0929 or b1377 or b2215

323. fructoselysine transporter via diffusion (extracellular)_k1
   fructoselysine [extracellular space] + Enzyme_GPR_80 → Enzyme_GPR_80_complex
   Genes: b0241 or b0929 or b1377 or b2215

324. formate transport via diffusion (extracellular to periplasm)_k2
   Enzyme_GPR_80_complex → Formate [periplasm] + Enzyme_GPR_80
   Genes: b0241 or b0929 or b1377 or b2215

325. fructoselysine transporter via diffusion (extracellular)_k2
   fructoselysine [periplasm] + Enzyme_GPR_80 → Enzyme_GPR_80_complex
   Genes: b0241 or b0929 or b1377 or b2215

326. fructoselysine transporter via diffusion (extracellular)_k1
   Enzyme_GPR_80_complex → fructoselysine [extracellular space] + Enzyme_GPR_80
   Genes: b0241 or b0929 or b1377 or b2215

327. D-fructuronate transport via diffusion (extracellular)_k1
   D-Fructuronate [extracellular space] + Enzyme_GPR_80 → Enzyme_GPR_80_complex
   Genes: b0241 or b0929 or b1377 or b2215

328. fructoselysine transporter via diffusion (extracellular)_k2
   Enzyme_GPR_80_complex → fructoselysine [periplasm] + Enzyme_GPR_80
   Genes: b0241 or b0929 or b1377 or b2215

329. D-fructuronate transport via diffusion (extracellular)_k2
   D-Fructuronate [periplasm] + Enzyme_GPR_80 → Enzyme_GPR_80_complex
   Genes: b0241 or b0929 or b1377 or b2215

330. D-fructuronate transport via diffusion (extracellular)_k1
   Enzyme_GPR_80_complex → D-Fructuronate [extracellular space] + Enzyme_GPR_80
   Genes: b0241 or b0929 or b1377 or b2215

331. D-fructose transport via diffusion (extracellular to periplasm)_k1
   D-Fructose [extracellular space] + Enzyme_GPR_80 → Enzyme_GPR_80_complex
   Genes: b0241 or b0929 or b1377 or b2215

332. D-fructuronate transport via diffusion (extracellular)_k2
   Enzyme_GPR_80_complex → D-Fructuronate [periplasm] + Enzyme_GPR_80
   Genes: b0241 or b0929 or b1377 or b2215

333. D-fructose transport via diffusion (extracellular to periplasm)_k2
   D-Fructose [periplasm] + Enzyme_GPR_80 → Enzyme_GPR_80_complex
   Genes: b0241 or b0929 or b1377 or b2215

334. D-fructose transport via diffusion (extracellular to periplasm)_k1
   Enzyme_GPR_80_complex → D-Fructose [extracellular space] + Enzyme_GPR_80
   Genes: b0241 or b0929 or b1377 or b2215

335. L-fucose transport via diffusion (extracellular to periplasm)_k1
   L-Fucose [extracellular space] + Enzyme_GPR_80 → Enzyme_GPR_80_complex
   Genes: b0241 or b0929 or b1377 or b2215

336. D-fructose transport via diffusion (extracellular to periplasm)_k2
   Enzyme_GPR_80_complex → D-Fructose [periplasm] + Enzyme_GPR_80
   Genes: b0241 or b0929 or b1377 or b2215

337. L-fucose transport via diffusion (extracellular to periplasm)_k2
   L-Fucose [periplasm] + Enzyme_GPR_80 → Enzyme_GPR_80_complex
   Genes: b0241 or b0929 or b1377 or b2215

338. L-fucose transport via diffusion (extracellular to periplasm)_k1
   Enzyme_GPR_80_complex → L-Fucose [extracellular space] + Enzyme_GPR_80
   Genes: b0241 or b0929 or b1377 or b2215